Metabolic pathways - Caldicellulosiruptor changbaiensis (part 1 of 5)
KEGG pathway ccha01100
Organism: Caldicellulosiruptor changbaiensis (Prokaryotes > Bacteria > other Bacillota > Caldicellulosiruptor)
Projected from a reference pathway through KEGG orthologs, so not all of it need apply to this organism.
Class: Pathway map

Valine/isoleucine biosynthesis, pyruvate => valine / 2-oxobutanoate => isoleucine (module M00019, complete in this genome):
Step 1: Pyruvate <=> (S)-2-Acetolactate. (S)-2-Acetolactate + CO2 <=> 2 Pyruvate (R00226, EC 2.2.1.6). Catalysed by acetolactate synthase I/II/III large subunit: ilvB (ELD05_02615), ilvB (ELD05_10770); acetolactate synthase I/III small subunit: ilvN (ELD05_02620).
Step 2: (S)-2-Acetolactate <=> 3-Hydroxy-3-methyl-2-oxobutanoic acid (R05071, EC 1.1.1.86). Catalysed by ketol-acid reductoisomerase: ilvC (ELD05_02625).
Step 3: 3-Hydroxy-3-methyl-2-oxobutanoic acid => (R)-2,3-Dihydroxy-3-methylbutanoate. (R)-2,3-Dihydroxy-3-methylbutanoate + NADP+ <=> 3-Hydroxy-3-methyl-2-oxobutanoic acid + NADPH + H+ (R04440, EC 1.1.1.86). Catalysed by ketol-acid reductoisomerase: ilvC.
- Alternative to steps 2-3: (S)-2-Acetolactate => (R)-2,3-Dihydroxy-3-methylbutanoate. (R)-2,3-Dihydroxy-3-methylbutanoate + NADP+ <=> (S)-2-Acetolactate + NADPH + H+ (R04439, EC 1.1.1.86). Catalysed by ketol-acid reductoisomerase: ilvC.
Step 4: (R)-2,3-Dihydroxy-3-methylbutanoate <=> 3-Methyl-2-oxobutanoic acid. (R)-2,3-Dihydroxy-3-methylbutanoate <=> 3-Methyl-2-oxobutanoic acid + H2O (R04441, EC 4.2.1.9). Catalysed by dihydroxy-acid dehydratase: ilvD (ELD05_10775).
Step 5: 3-Methyl-2-oxobutanoic acid <=> L-Valine. L-Valine + 2-Oxoglutarate <=> 3-Methyl-2-oxobutanoic acid + L-Glutamate (R01214, EC 2.6.1.42). Catalysed by branched-chain amino acid aminotransferase: ilvE (ELD05_10780).
Step 6: New starting compound: 2-Oxobutanoate <=> (S)-2-Aceto-2-hydroxybutanoate. Pyruvate + 2-Oxobutanoate <=> (S)-2-Aceto-2-hydroxybutanoate + CO2 (R08648, EC 2.2.1.6). Catalysed by acetolactate synthase I/II/III large subunit: ilvB; acetolactate synthase I/III small subunit: ilvN.
Step 7: (S)-2-Aceto-2-hydroxybutanoate <=> (R)-3-Hydroxy-3-methyl-2-oxopentanoate (R05069, EC 1.1.1.86). Catalysed by ketol-acid reductoisomerase: ilvC.
Step 8: (R)-3-Hydroxy-3-methyl-2-oxopentanoate => (R)-2,3-Dihydroxy-3-methylpentanoate. (R)-2,3-Dihydroxy-3-methylpentanoate + NADP+ <=> (R)-3-Hydroxy-3-methyl-2-oxopentanoate + NADPH + H+ (R05068, EC 1.1.1.86). Catalysed by ketol-acid reductoisomerase: ilvC.
Step 9: (R)-2,3-Dihydroxy-3-methylpentanoate <=> (S)-3-Methyl-2-oxopentanoic acid. (R)-2,3-Dihydroxy-3-methylpentanoate <=> (S)-3-Methyl-2-oxopentanoic acid + H2O (R05070, EC 4.2.1.9). Catalysed by dihydroxy-acid dehydratase: ilvD.
Step 10: (S)-3-Methyl-2-oxopentanoic acid <=> L-Isoleucine. L-Isoleucine + 2-Oxoglutarate <=> (S)-3-Methyl-2-oxopentanoic acid + L-Glutamate (R02199, EC 2.6.1.42). Catalysed by branched-chain amino acid aminotransferase: ilvE.

De novo purine biosynthesis, PRPP + glutamine => IMP (module M00048, complete in this genome):
Step 1: 5-Phospho-alpha-D-ribose 1-diphosphate + L-Glutamine <=> 5-Phosphoribosylamine. 5-Phosphoribosylamine + Diphosphate + L-Glutamate <=> L-Glutamine + 5-Phospho-alpha-D-ribose 1-diphosphate + H2O (R01072, EC 2.4.2.14). Catalysed by amidophosphoribosyltransferase: purF (ELD05_06180).
Step 2: 5-Phosphoribosylamine <=> 5'-Phosphoribosylglycinamide. ATP + 5-Phosphoribosylamine + Glycine <=> ADP + Orthophosphate + 5'-Phosphoribosylglycinamide (R04144, EC 6.3.4.13). Catalysed by phosphoribosylamine---glycine ligase: purD (ELD05_06200).
Step 3: 5'-Phosphoribosylglycinamide <=> 5'-Phosphoribosyl-N-formylglycinamide. 10-Formyltetrahydrofolate + 5'-Phosphoribosylglycinamide <=> Tetrahydrofolate + 5'-Phosphoribosyl-N-formylglycinamide (R04325, EC 2.1.2.2). Catalysed by phosphoribosylglycinamide formyltransferase 1: ELD05_06190.
Step 4: 5'-Phosphoribosyl-N-formylglycinamide <=> 2-(Formamido)-N1-(5'-phosphoribosyl)acetamidine. ATP + 5'-Phosphoribosyl-N-formylglycinamide + L-Glutamine + H2O <=> ADP + Orthophosphate + 2-(Formamido)-N1-(5'-phosphoribosyl)acetamidine + L-Glutamate (R04463, EC 6.3.5.3). Catalysed by phosphoribosylformylglycinamidine synthase subunit PurS: purS (ELD05_06165); phosphoribosylformylglycinamidine synthase subunit PurQ / glutaminase: purQ (ELD05_06170); phosphoribosylformylglycinamidine synthase subunit PurL: purL (ELD05_06175).
Step 5: 2-(Formamido)-N1-(5'-phosphoribosyl)acetamidine <=> Aminoimidazole ribotide. ATP + 2-(Formamido)-N1-(5'-phosphoribosyl)acetamidine <=> ADP + Orthophosphate + Aminoimidazole ribotide (R04208, EC 6.3.3.1). Catalysed by phosphoribosylformylglycinamidine cyclo-ligase: ELD05_06185.
Step 6: Aminoimidazole ribotide <=> 5-Carboxyamino-1-(5-phospho-D-ribosyl)imidazole. ATP + Aminoimidazole ribotide + HCO3- <=> ADP + Orthophosphate + 5-Carboxyamino-1-(5-phospho-D-ribosyl)imidazole (R07404, EC 6.3.4.18). Catalysed by 5-(carboxyamino)imidazole ribonucleotide synthase: ELD05_08210.
Step 7: 5-Carboxyamino-1-(5-phospho-D-ribosyl)imidazole <=> 1-(5-Phospho-D-ribosyl)-5-amino-4-imidazolecarboxylate (R07405, EC 5.4.99.18). Catalysed by 5-(carboxyamino)imidazole ribonucleotide mutase: purE (ELD05_08205).
Step 8: 1-(5-Phospho-D-ribosyl)-5-amino-4-imidazolecarboxylate <=> 1-(5'-Phosphoribosyl)-5-amino-4-(N-succinocarboxamide)-imidazole. ATP + 1-(5-Phospho-D-ribosyl)-5-amino-4-imidazolecarboxylate + L-Aspartate <=> ADP + Orthophosphate + 1-(5'-Phosphoribosyl)-5-amino-4-(N-succinocarboxamide)-imidazole (R04591, EC 6.3.2.6). Catalysed by phosphoribosylaminoimidazole-succinocarboxamide synthase: ELD05_06160.
Step 9: 1-(5'-Phosphoribosyl)-5-amino-4-(N-succinocarboxamide)-imidazole <=> 1-(5'-Phosphoribosyl)-5-amino-4-imidazolecarboxamide. 1-(5'-Phosphoribosyl)-5-amino-4-(N-succinocarboxamide)-imidazole <=> Fumarate + 1-(5'-Phosphoribosyl)-5-amino-4-imidazolecarboxamide (R04559, EC 4.3.2.2). Catalysed by adenylosuccinate lyase: ELD05_08540.
Step 10: 1-(5'-Phosphoribosyl)-5-amino-4-imidazolecarboxamide <=> 1-(5'-Phosphoribosyl)-5-formamido-4-imidazolecarboxamide. 10-Formyltetrahydrofolate + 1-(5'-Phosphoribosyl)-5-amino-4-imidazolecarboxamide <=> Tetrahydrofolate + 1-(5'-Phosphoribosyl)-5-formamido-4-imidazolecarboxamide (R04560, EC 2.1.2.3). Catalysed by phosphoribosylaminoimidazolecarboxamide formyltransferase / IMP cyclohydrolase: purH (ELD05_06195).
Step 11: 1-(5'-Phosphoribosyl)-5-formamido-4-imidazolecarboxamide <=> IMP. IMP + H2O <=> 1-(5'-Phosphoribosyl)-5-formamido-4-imidazolecarboxamide (R01127, EC 3.5.4.10). Catalysed by phosphoribosylaminoimidazolecarboxamide formyltransferase / IMP cyclohydrolase: purH.

Glycolysis (Embden-Meyerhof pathway), glucose => pyruvate (module M00001, complete in this genome):
Step 1: alpha-D-Glucose <=> alpha-D-Glucose 6-phosphate. ATP + alpha-D-Glucose <=> ADP + alpha-D-Glucose 6-phosphate (R01786, EC 2.7.1.2). Catalysed by glucokinase: ELD05_10975.
Step 2: alpha-D-Glucose 6-phosphate <=> D-Fructose 6-phosphate (R13199, EC 5.3.1.9). Catalysed by glucose/mannose-6-phosphate isomerase: ELD05_02875.
Step 3: D-Fructose 6-phosphate <=> D-Fructose 1,6-bisphosphate. ATP + D-Fructose 6-phosphate <=> ADP + D-Fructose 1,6-bisphosphate (R00756, EC 2.7.1.11). Catalysed by 6-phosphofructokinase 1: pfkA (ELD05_07150); ATP-dependent phosphofructokinase / diphosphate-dependent phosphofructokinase: ELD05_09310.
Step 4: D-Fructose 1,6-bisphosphate <=> Glycerone phosphate + D-Glyceraldehyde 3-phosphate (R01068, EC 4.1.2.13). Catalysed by fructose-bisphosphate aldolase, class II: ELD05_01630, fba (ELD05_02885).
Step 5: Glycerone phosphate <=> D-Glyceraldehyde 3-phosphate. Reaction R01015. No gene is listed for this step.
Step 6: D-Glyceraldehyde 3-phosphate <=> 3-Phospho-D-glyceroyl phosphate. D-Glyceraldehyde 3-phosphate + Orthophosphate + NAD+ <=> 3-Phospho-D-glyceroyl phosphate + NADH + H+ (R01061, EC 1.2.1.12). Catalysed by glyceraldehyde 3-phosphate dehydrogenase (phosphorylating): gap (ELD05_06390).
Step 7: 3-Phospho-D-glyceroyl phosphate <=> 3-Phospho-D-glycerate. ATP + 3-Phospho-D-glycerate <=> ADP + 3-Phospho-D-glyceroyl phosphate (R01512, EC 2.7.2.3). Catalysed by phosphoglycerate kinase: ELD05_06395.
Step 8: 3-Phospho-D-glycerate <=> 2-Phospho-D-glycerate. 2-Phospho-D-glycerate <=> 3-Phospho-D-glycerate (R01518, EC 5.4.2.12). Catalysed by 2,3-bisphosphoglycerate-independent phosphoglycerate mutase: ELD05_02120, ELD05_06400.
Step 9: 2-Phospho-D-glycerate <=> Phosphoenolpyruvate. 2-Phospho-D-glycerate <=> Phosphoenolpyruvate + H2O (R00658, EC 4.2.1.11). Catalysed by enolase 1/2/3: eno (ELD05_06405).
Step 10: Phosphoenolpyruvate <=> Pyruvate. ATP + Pyruvate <=> ADP + Phosphoenolpyruvate (R00200, EC 2.7.1.40). Catalysed by pyruvate kinase: pyk (ELD05_07145).

Lysine biosynthesis, DAP aminotransferase pathway, aspartate => lysine (module M00527, complete in this genome):
Step 1: L-Aspartate <=> 4-Phospho-L-aspartate. ATP + L-Aspartate <=> ADP + 4-Phospho-L-aspartate (R00480, EC 2.7.2.4). Catalysed by aspartate kinase: ELD05_09935.
Step 2: 4-Phospho-L-aspartate <=> L-Aspartate 4-semialdehyde. L-Aspartate 4-semialdehyde + Orthophosphate + NADP+ <=> 4-Phospho-L-aspartate + NADPH + H+ (R02291, EC 1.2.1.11). Catalysed by aspartate-semialdehyde dehydrogenase: ELD05_08510.
Step 3: L-Aspartate 4-semialdehyde <=> (2S,4S)-4-Hydroxy-2,3,4,5-tetrahydrodipicolinate. L-Aspartate 4-semialdehyde + Pyruvate <=> (2S,4S)-4-Hydroxy-2,3,4,5-tetrahydrodipicolinate + H2O (R10147, EC 4.3.3.7). Catalysed by 4-hydroxy-tetrahydrodipicolinate synthase: ELD05_08515.
Step 4: (2S,4S)-4-Hydroxy-2,3,4,5-tetrahydrodipicolinate <=> 2,3,4,5-Tetrahydrodipicolinate. 2,3,4,5-Tetrahydrodipicolinate + NAD+ + H2O <=> (2S,4S)-4-Hydroxy-2,3,4,5-tetrahydrodipicolinate + NADH + H+ (R04198, EC 1.17.1.8). Catalysed by 4-hydroxy-tetrahydrodipicolinate reductase: ELD05_08520. Alternatively: 2,3,4,5-Tetrahydrodipicolinate + NADP+ + H2O <=> (2S,4S)-4-Hydroxy-2,3,4,5-tetrahydrodipicolinate + NADPH + H+ (R04199, EC 1.17.1.8). Catalysed by 4-hydroxy-tetrahydrodipicolinate reductase: ELD05_08520.
Step 5: 2,3,4,5-Tetrahydrodipicolinate <=> LL-2,6-Diaminoheptanedioate. LL-2,6-Diaminoheptanedioate + 2-Oxoglutarate <=> 2,3,4,5-Tetrahydrodipicolinate + L-Glutamate + H2O (R07613, EC 2.6.1.83). Catalysed by LL-diaminopimelate aminotransferase: ELD05_11005.
Step 6: LL-2,6-Diaminoheptanedioate <=> meso-2,6-Diaminoheptanedioate (R02735, EC 5.1.1.7). Catalysed by diaminopimelate epimerase: ELD05_03585.
Step 7: meso-2,6-Diaminoheptanedioate <=> L-Lysine. meso-2,6-Diaminoheptanedioate <=> L-Lysine + CO2 (R00451, EC 4.1.1.20). Catalysed by diaminopimelate decarboxylase: lysA (ELD05_10215).

PreQ1 biosynthesis, GTP => 7-Aminomethyl-7-deazaguanine (module M00988, complete in this genome):
Step 1: GTP <=> Formamidopyrimidine nucleoside triphosphate. GTP + H2O <=> Formamidopyrimidine nucleoside triphosphate (R00428, EC 3.5.4.16). Catalysed by GTP cyclohydrolase IB: ELD05_01070.
Step 2: Formamidopyrimidine nucleoside triphosphate <=> 2,5-Diaminopyrimidine nucleoside triphosphate. Formamidopyrimidine nucleoside triphosphate + H2O <=> 2,5-Diaminopyrimidine nucleoside triphosphate + Formate (R05046, EC 3.5.4.16). Catalysed by GTP cyclohydrolase IB: ELD05_01070.
Step 3: 2,5-Diaminopyrimidine nucleoside triphosphate <=> 2,5-Diamino-6-(5'-triphosphoryl-3',4'-trihydroxy-2'-oxopentyl)-amino-4-oxopyrimidine (R05048, EC 3.5.4.16). Catalysed by GTP cyclohydrolase IB: ELD05_01070.
Step 4: 2,5-Diamino-6-(5'-triphosphoryl-3',4'-trihydroxy-2'-oxopentyl)-amino-4-oxopyrimidine <=> 7,8-Dihydroneopterin 3'-triphosphate. 7,8-Dihydroneopterin 3'-triphosphate + H2O <=> 2,5-Diamino-6-(5'-triphosphoryl-3',4'-trihydroxy-2'-oxopentyl)-amino-4-oxopyrimidine (R04639, EC 3.5.4.16). Catalysed by GTP cyclohydrolase IB: ELD05_01070.
Step 5: 7,8-Dihydroneopterin 3'-triphosphate <=> 6-Carboxy-5,6,7,8-tetrahydropterin. 7,8-Dihydroneopterin 3'-triphosphate + H2O <=> 6-Carboxy-5,6,7,8-tetrahydropterin + Acetaldehyde + Triphosphate (R09959, EC 4.1.2.50). Catalysed by 6-pyruvoyltetrahydropterin/6-carboxytetrahydropterin synthase: queD (ELD05_01065).
Step 6: 6-Carboxy-5,6,7,8-tetrahydropterin <=> 7-Carboxy-7-carbaguanine. 6-Carboxy-5,6,7,8-tetrahydropterin <=> 7-Carboxy-7-carbaguanine + Ammonia (R10002, EC 4.3.99.3). Catalysed by 7-carboxy-7-deazaguanine synthase: queE (ELD05_00520).
Step 7: 7-Carboxy-7-carbaguanine <=> 7-Cyano-7-carbaguanine. 2 ATP + Ammonia + 7-Carboxy-7-carbaguanine <=> 2 AMP + 2 Diphosphate + 7-Cyano-7-carbaguanine (R09978, EC 6.3.4.20). Catalysed by 7-cyano-7-deazaguanine synthase: queC (ELD05_00495).
Step 8: 7-Cyano-7-carbaguanine <=> 7-Aminomethyl-7-carbaguanine. 7-Aminomethyl-7-carbaguanine + 2 NADP+ <=> 7-Cyano-7-carbaguanine + 2 NADPH + 2 H+ (R07605, EC 1.7.1.13). Catalysed by 7-cyano-7-deazaguanine reductase: queF (ELD05_12550).

UDP-MurNAc biosynthesis, Fru-6P => UDP-MurNAc (module M00995, complete in this genome):
Step 1: D-Fructose 6-phosphate <=> D-Glucosamine 6-phosphate. L-Glutamine + D-Fructose 6-phosphate <=> L-Glutamate + D-Glucosamine 6-phosphate (R00768, EC 2.6.1.16). Catalysed by glutamine---fructose-6-phosphate transaminase (isomerizing): glmS (ELD05_12015).
Step 2: D-Glucosamine 6-phosphate <=> alpha-D-Glucosamine 1-phosphate. alpha-D-Glucosamine 1-phosphate <=> D-Glucosamine 6-phosphate (R02060, EC 5.4.2.10). Catalysed by phosphoglucosamine mutase: ELD05_12020.
Step 3: alpha-D-Glucosamine 1-phosphate <=> N-Acetyl-alpha-D-glucosamine 1-phosphate. Acetyl-CoA + alpha-D-Glucosamine 1-phosphate <=> CoA + N-Acetyl-alpha-D-glucosamine 1-phosphate (R05332, EC 2.3.1.157). Catalysed by bifunctional UDP-N-acetylglucosamine pyrophosphorylase / glucosamine-1-phosphate N-acetyltransferase: glmU (ELD05_02980).
Step 4: N-Acetyl-alpha-D-glucosamine 1-phosphate <=> UDP-N-acetyl-alpha-D-glucosamine. UTP + N-Acetyl-alpha-D-glucosamine 1-phosphate <=> Diphosphate + UDP-N-acetyl-alpha-D-glucosamine (R00416, EC 2.7.7.23). Catalysed by bifunctional UDP-N-acetylglucosamine pyrophosphorylase / glucosamine-1-phosphate N-acetyltransferase: glmU.
Step 5: UDP-N-acetyl-alpha-D-glucosamine <=> UDP-N-acetyl-3-(1-carboxyvinyl)-D-glucosamine. Phosphoenolpyruvate + UDP-N-acetyl-alpha-D-glucosamine <=> UDP-N-acetyl-3-(1-carboxyvinyl)-D-glucosamine + Orthophosphate (R00660, EC 2.5.1.7). Catalysed by UDP-N-acetylglucosamine 1-carboxyvinyltransferase: murA (ELD05_01925), ELD05_02955, murA (ELD05_10260).
Step 6: UDP-N-acetyl-3-(1-carboxyvinyl)-D-glucosamine <=> UDP-N-acetylmuramate. UDP-N-acetylmuramate + NAD+ <=> UDP-N-acetyl-3-(1-carboxyvinyl)-D-glucosamine + NADH + H+ (R03191, EC 1.3.1.98). Catalysed by UDP-N-acetylmuramate dehydrogenase: murB (ELD05_02730). Alternatively: UDP-N-acetylmuramate + NADP+ <=> UDP-N-acetyl-3-(1-carboxyvinyl)-D-glucosamine + NADPH + H+ (R03192, EC 1.3.1.98). Catalysed by UDP-N-acetylmuramate dehydrogenase: murB.

Tryptophan biosynthesis, chorismate => tryptophan (module M00023, complete in this genome):
Step 1: Chorismate <=> Anthranilate. Chorismate + Ammonia <=> Anthranilate + Pyruvate + H2O (R00985, EC 4.1.3.27). Catalysed by anthranilate synthase component I: ELD05_04945; anthranilate synthase component II: ELD05_04950. Alternatively: Chorismate + L-Glutamine <=> Anthranilate + Pyruvate + L-Glutamate (R00986, EC 4.1.3.27). Catalysed by anthranilate synthase component I: ELD05_04945; anthranilate synthase component II: ELD05_04950.
Step 2: Anthranilate <=> N-(5-Phospho-D-ribosyl)anthranilate. N-(5-Phospho-D-ribosyl)anthranilate + Diphosphate <=> Anthranilate + 5-Phospho-alpha-D-ribose 1-diphosphate (R01073, EC 2.4.2.18). Catalysed by anthranilate phosphoribosyltransferase: trpD (ELD05_04955).
Step 3: N-(5-Phospho-D-ribosyl)anthranilate <=> 1-(2-Carboxyphenylamino)-1-deoxy-D-ribulose 5-phosphate (R03509, EC 5.3.1.24). Catalysed by phosphoribosylanthranilate isomerase: ELD05_04965.
Step 4: 1-(2-Carboxyphenylamino)-1-deoxy-D-ribulose 5-phosphate <=> Indoleglycerol phosphate. 1-(2-Carboxyphenylamino)-1-deoxy-D-ribulose 5-phosphate <=> Indoleglycerol phosphate + CO2 + H2O (R03508, EC 4.1.1.48). Catalysed by indole-3-glycerol phosphate synthase: trpC (ELD05_04960).
Step 5: Indoleglycerol phosphate <=> L-Tryptophan. L-Serine + Indoleglycerol phosphate <=> L-Tryptophan + D-Glyceraldehyde 3-phosphate + H2O (R02722, EC 4.2.1.20). Catalysed by tryptophan synthase alpha chain: ELD05_04975; tryptophan synthase beta chain: trpB (ELD05_04970).

Threonine biosynthesis, aspartate => homoserine => threonine (module M00018, complete in this genome):
Step 1: L-Aspartate <=> 4-Phospho-L-aspartate. Reaction R00480 (ELD05_09935), as in step 1 of module M00527.
Step 2: 4-Phospho-L-aspartate <=> L-Aspartate 4-semialdehyde. Reaction R02291 (ELD05_08510), as in step 2 of module M00527.
Step 3: L-Aspartate 4-semialdehyde <=> L-Homoserine. L-Homoserine + NAD+ <=> L-Aspartate 4-semialdehyde + NADH + H+ (R01773, EC 1.1.1.3). Catalysed by homoserine dehydrogenase: ELD05_09925. Alternatively: L-Homoserine + NADP+ <=> L-Aspartate 4-semialdehyde + NADPH + H+ (R01775, EC 1.1.1.3). Catalysed by homoserine dehydrogenase: ELD05_09925.
Step 4: L-Homoserine <=> O-Phospho-L-homoserine. ATP + L-Homoserine <=> ADP + O-Phospho-L-homoserine (R01771, EC 2.7.1.39). Catalysed by homoserine kinase: ELD05_09930.
Step 5: O-Phospho-L-homoserine <=> L-Threonine. O-Phospho-L-homoserine + H2O <=> L-Threonine + Orthophosphate (R01466, EC 4.2.3.1). Catalysed by threonine synthase: ELD05_03070.

Glucuronate degradation, glucuronate => pyruvate + glyceraldehyde-3P (module M00061, complete in this genome):
Step 1: D-Glucuronate <=> D-Fructuronate (R01482, EC 5.3.1.12). Catalysed by glucuronate isomerase: ELD05_06410.
Step 2: D-Fructuronate <=> D-Mannonate. D-Mannonate + NAD+ <=> D-Fructuronate + NADH + H+ (R02454, EC 1.1.1.57). Catalysed by fructuronate reductase: ELD05_04215.
Step 3: D-Mannonate <=> 2-Dehydro-3-deoxy-D-gluconate. D-Mannonate <=> 2-Dehydro-3-deoxy-D-gluconate + H2O (R05606, EC 4.2.1.8). Catalysed by mannonate dehydratase: uxuA (ELD05_04220).
Step 4: 2-Dehydro-3-deoxy-D-gluconate <=> 2-Dehydro-3-deoxy-6-phospho-D-gluconate. ATP + 2-Dehydro-3-deoxy-D-gluconate <=> ADP + 2-Dehydro-3-deoxy-6-phospho-D-gluconate (R01541, EC 2.7.1.45). Catalysed by 2-dehydro-3-deoxygluconokinase: ELD05_01655.
Step 5: 2-Dehydro-3-deoxy-6-phospho-D-gluconate <=> Pyruvate + D-Glyceraldehyde 3-phosphate. 2-Dehydro-3-deoxy-6-phospho-D-gluconate <=> D-Glyceraldehyde 3-phosphate + Pyruvate (R05605, EC 4.1.2.14). Catalysed by 2-dehydro-3-deoxyphosphogluconate aldolase / (4S)-4-hydroxy-2-oxoglutarate aldolase: eda (ELD05_01650).

NAD biosynthesis, aspartate => quinolinate => NAD (module M00115, complete in this genome):
Step 1: L-Aspartate <=> Iminoaspartate. L-Aspartate + Oxygen <=> Iminoaspartate + Hydrogen peroxide (R00481, EC 1.4.3.16). Catalysed by L-aspartate oxidase: nadB (ELD05_07435).
Step 2: Iminoaspartate <=> Quinolinate. Quinolinate + 2 H2O + Orthophosphate <=> Iminoaspartate + Glycerone phosphate (R04292, EC 2.5.1.72). Catalysed by quinolinate synthase: nadA (ELD05_07440).
Step 3: Quinolinate <=> Nicotinate D-ribonucleotide. Nicotinate D-ribonucleotide + Diphosphate + CO2 <=> Quinolinate + 5-Phospho-alpha-D-ribose 1-diphosphate (R03348, EC 2.4.2.19). Catalysed by nicotinate-nucleotide pyrophosphorylase (carboxylating): nadC (ELD05_07430).
Step 4: Nicotinate D-ribonucleotide <=> Deamino-NAD+. ATP + Nicotinate D-ribonucleotide <=> Diphosphate + Deamino-NAD+ (R03005, EC 2.7.7.18). Catalysed by nicotinate-nucleotide adenylyltransferase: nadD (ELD05_07220).
Step 5: Deamino-NAD+ <=> NAD+. ATP + Deamino-NAD+ + L-Glutamine + H2O <=> AMP + Diphosphate + NAD+ + L-Glutamate (R00257, EC 6.3.5.1). Catalysed by NAD+ synthase (glutamine-hydrolysing): ELD05_00605.

Pentose phosphate pathway, non-oxidative phase, fructose-6P => ribose-5P (module M00007, complete in this genome):
Step 1: D-Fructose 6-phosphate + D-Glyceraldehyde 3-phosphate <=> D-Erythrose 4-phosphate + D-Xylulose 5-phosphate (R01067, EC 2.2.1.1). Catalysed by transketolase: ELD05_03865, ELD05_03870, ELD05_12040.
Step 2: D-Erythrose 4-phosphate + D-Fructose 6-phosphate <=> Sedoheptulose 7-phosphate + D-Glyceraldehyde 3-phosphate. Sedoheptulose 7-phosphate + D-Glyceraldehyde 3-phosphate <=> D-Erythrose 4-phosphate + D-Fructose 6-phosphate (R08575, EC 2.2.1.2). Catalysed by transaldolase: fsa (ELD05_05970).
Step 3: Sedoheptulose 7-phosphate + D-Glyceraldehyde 3-phosphate <=> D-Ribose 5-phosphate + D-Xylulose 5-phosphate (R01641, EC 2.2.1.1). Catalysed by transketolase: ELD05_03865, ELD05_03870, ELD05_12040.
Step 4: D-Xylulose 5-phosphate <=> D-Ribulose 5-phosphate. D-Ribulose 5-phosphate <=> D-Xylulose 5-phosphate (R01529, EC 5.1.3.1). Catalysed by ribulose-phosphate 3-epimerase: ELD05_05780.
Step 5: D-Ribulose 5-phosphate <=> D-Ribose 5-phosphate. D-Ribose 5-phosphate <=> D-Ribulose 5-phosphate (R01056, EC 5.3.1.6). Catalysed by ribose 5-phosphate isomerase B: rpiB (ELD05_02965).

Coenzyme A biosynthesis, pantothenate => CoA (module M00120, complete in this genome):
Step 1: Pantothenate <=> D-4'-Phosphopantothenate. ATP + Pantothenate <=> ADP + D-4'-Phosphopantothenate (R03018, EC 2.7.1.33). Catalysed by type III pantothenate kinase: ELD05_11015.
Step 2: D-4'-Phosphopantothenate <=> (R)-4'-Phosphopantothenoyl-L-cysteine. CTP + D-4'-Phosphopantothenate + L-Cysteine <=> CMP + Diphosphate + (R)-4'-Phosphopantothenoyl-L-cysteine (R04231, EC 6.3.2.5). Catalysed by phosphopantothenoylcysteine decarboxylase / phosphopantothenate---cysteine ligase: coaBC (ELD05_05730).
Step 3: (R)-4'-Phosphopantothenoyl-L-cysteine <=> Pantetheine 4'-phosphate. (R)-4'-Phosphopantothenoyl-L-cysteine <=> Pantetheine 4'-phosphate + CO2 (R03269, EC 4.1.1.36). Catalysed by phosphopantothenoylcysteine decarboxylase / phosphopantothenate---cysteine ligase: coaBC.
Step 4: Pantetheine 4'-phosphate <=> Dephospho-CoA. ATP + Pantetheine 4'-phosphate <=> Diphosphate + Dephospho-CoA (R03035, EC 2.7.7.3). Catalysed by pantetheine-phosphate adenylyltransferase: ELD05_07365.
Step 5: Dephospho-CoA <=> CoA. ATP + Dephospho-CoA <=> ADP + CoA (R00130, EC 2.7.1.24). Catalysed by dephospho-CoA kinase: ELD05_06220.

Polyamine biosynthesis, arginine => agmatine => putrescine => spermidine (module M00133, complete in this genome):
Step 1: L-Arginine <=> Agmatine. L-Arginine <=> Agmatine + CO2 (R00566, EC 4.1.1.19). Catalysed by arginine decarboxylase: ELD05_03915.
Step 2: Agmatine <=> Putrescine. Agmatine + H2O <=> Putrescine + Urea (R01157, EC 3.5.3.11). Catalysed by agmatinase: speB (ELD05_06900).
Step 3: New starting compound: S-Adenosyl-L-methionine <=> S-Adenosylmethioninamine. S-Adenosyl-L-methionine + H+ <=> S-Adenosylmethioninamine + CO2 (R00178, EC 4.1.1.50). Catalysed by S-adenosylmethionine decarboxylase: ELD05_03550.
Step 4: S-Adenosylmethioninamine + Putrescine <=> Spermidine. S-Adenosylmethioninamine + Putrescine <=> 5'-Methylthioadenosine + Spermidine (R01920, EC 2.5.1.16). Catalysed by spermidine synthase: ELD05_06905.

C1-unit interconversion, prokaryotes (module M00140, complete in this genome):
Step 1: Tetrahydrofolate <=> 5,10-Methylenetetrahydrofolate. 5,10-Methylenetetrahydrofolate + Glycine + H2O <=> Tetrahydrofolate + L-Serine (R00945, EC 2.1.2.1). Catalysed by glycine hydroxymethyltransferase: ELD05_05845.
Step 2: 5,10-Methylenetetrahydrofolate <=> 5,10-Methenyltetrahydrofolate. 5,10-Methylenetetrahydrofolate + NADP+ <=> 5,10-Methenyltetrahydrofolate + NADPH (R01220, EC 1.5.1.5). Catalysed by methylenetetrahydrofolate dehydrogenase (NADP+) / methenyltetrahydrofolate cyclohydrolase: folD (ELD05_05425).
Step 3: 5,10-Methenyltetrahydrofolate <=> 10-Formyltetrahydrofolate. 5,10-Methenyltetrahydrofolate + H2O <=> 10-Formyltetrahydrofolate + H+ (R01655, EC 3.5.4.9). Catalysed by methylenetetrahydrofolate dehydrogenase (NADP+) / methenyltetrahydrofolate cyclohydrolase: folD.
Step 4: 10-Formyltetrahydrofolate <=> Tetrahydrofolate. Tetrahydrofolate + Formate + ATP <=> ADP + Orthophosphate + 10-Formyltetrahydrofolate (R00943, EC 6.3.4.3). Catalysed by formate--tetrahydrofolate ligase: ELD05_03100.

Leucine biosynthesis, 2-oxoisovalerate => 2-oxoisocaproate (module M00432, complete in this genome):
Step 1: 3-Methyl-2-oxobutanoic acid + Acetyl-CoA <=> alpha-Isopropylmalate. alpha-Isopropylmalate + CoA <=> Acetyl-CoA + 3-Methyl-2-oxobutanoic acid + H2O (R01213, EC 2.3.3.13). Catalysed by 2-isopropylmalate synthase: ELD05_02630, ELD05_02635.
Step 2: alpha-Isopropylmalate => (2R,3S)-3-Isopropylmalate. alpha-Isopropylmalate <=> 2-Isopropylmaleate + H2O (R03968, EC 4.2.1.33). Catalysed by 3-isopropylmalate/(R)-2-methylmalate dehydratase large subunit: leuC (ELD05_03670); 3-isopropylmalate/(R)-2-methylmalate dehydratase small subunit: leuD (ELD05_03675). Then: (2R,3S)-3-Isopropylmalate <=> 2-Isopropylmaleate + H2O (R04001, EC 4.2.1.33). Catalysed by 3-isopropylmalate/(R)-2-methylmalate dehydratase large subunit: leuC; 3-isopropylmalate/(R)-2-methylmalate dehydratase small subunit: leuD.
Step 3: (2R,3S)-3-Isopropylmalate <=> 4-Methyl-2-oxopentanoate. (2R,3S)-3-Isopropylmalate + NAD+ <=> (2S)-2-Isopropyl-3-oxosuccinate + NADH + H+ (R04426, EC 1.1.1.85). Catalysed by 3-isopropylmalate dehydrogenase: leuB (ELD05_03680). Then: 4-Methyl-2-oxopentanoate + CO2 <=> (2S)-2-Isopropyl-3-oxosuccinate (R01652). Non-enzymatic.

dTDP-L-Rha biosynthesis, Glc-1P => dTDP-L-Rha (module M00793, complete in this genome):
Step 1: D-Glucose 1-phosphate <=> dTDP-glucose. dTTP + D-Glucose 1-phosphate <=> Diphosphate + dTDP-glucose (R02328, EC 2.7.7.24). Catalysed by glucose-1-phosphate thymidylyltransferase: rfbA (ELD05_13570).
Step 2: dTDP-glucose <=> dTDP-4-oxo-6-deoxy-D-glucose. dTDP-glucose <=> dTDP-4-oxo-6-deoxy-D-glucose + H2O (R06513, EC 4.2.1.46). Catalysed by dTDP-glucose 4,6-dehydratase: rfbB (ELD05_13555).
Step 3: dTDP-4-oxo-6-deoxy-D-glucose <=> dTDP-4-dehydro-beta-L-rhamnose (R06514, EC 5.1.3.13). Catalysed by dTDP-4-dehydrorhamnose 3,5-epimerase: rfbC (ELD05_13565).
Step 4: dTDP-4-dehydro-beta-L-rhamnose <=> dTDP-L-rhamnose. dTDP-L-rhamnose + NADP+ <=> dTDP-4-dehydro-beta-L-rhamnose + NADPH + H+ (R02777, EC 1.1.1.133). Catalysed by dTDP-4-dehydrorhamnose reductase: rfbD (ELD05_13560).

Glycogen biosynthesis, glucose-1P => glycogen/starch (module M00854, complete in this genome):
Step 1: D-Glucose 1-phosphate <=> UDP-glucose. UTP + D-Glucose 1-phosphate <=> Diphosphate + UDP-glucose (R00289, EC 2.7.7.9). Catalysed by UTP--glucose-1-phosphate uridylyltransferase: galU (ELD05_08425).
Step 2: UDP-glucose <=> Amylose. Reaction R00292. No gene is listed for this step.
Step 3: From the substrate of step 1: D-Glucose 1-phosphate <=> ADP-glucose. ATP + D-Glucose 1-phosphate <=> Diphosphate + ADP-glucose (R00948, EC 2.7.7.27). Catalysed by glucose-1-phosphate adenylyltransferase: ELD05_10950, glgD (ELD05_10955).
Step 4: ADP-glucose <=> Amylose. ADP-glucose + Amylose <=> ADP + Amylose (R02421, EC 2.4.1.21). Catalysed by starch synthase: glgA (ELD05_10960).
Step 5: Amylose <=> Starch (R02110, EC 2.4.1.18). Catalysed by 1,4-alpha-glucan branching enzyme: glgB (ELD05_10945).

Proline biosynthesis, glutamate => proline (module M00015, complete in this genome):
Step 1: L-Glutamate <=> L-Glutamyl 5-phosphate. ATP + L-Glutamate <=> ADP + L-Glutamyl 5-phosphate (R00239, EC 2.7.2.11). Catalysed by glutamate 5-kinase: proB (ELD05_07795).
Step 2: L-Glutamyl 5-phosphate <=> L-Glutamate 5-semialdehyde. L-Glutamate 5-semialdehyde + Orthophosphate + NADP+ <=> L-Glutamyl 5-phosphate + NADPH + H+ (R03313, EC 1.2.1.41). Catalysed by glutamate-5-semialdehyde dehydrogenase: ELD05_07790.
Step 3: L-Glutamate 5-semialdehyde <=> (S)-1-Pyrroline-5-carboxylate. L-Glutamate 5-semialdehyde <=> (S)-1-Pyrroline-5-carboxylate + H2O (R03314). Non-enzymatic.
Step 4: (S)-1-Pyrroline-5-carboxylate <=> L-Proline. L-Proline + NADP+ <=> (S)-1-Pyrroline-5-carboxylate + NADPH + H+ (R01251, EC 1.5.1.2). Catalysed by pyrroline-5-carboxylate reductase: proC (ELD05_06785).

Pyruvate oxidation, pyruvate => acetyl-CoA (module M00307, complete in this genome):
Step 1: Pyruvate + Thiamin diphosphate => 2-(alpha-Hydroxyethyl)thiamine diphosphate. Pyruvate + Thiamin diphosphate <=> 2-(alpha-Hydroxyethyl)thiamine diphosphate + CO2 (R00014, EC 2.2.1.6). Catalysed by acetolactate synthase I/II/III large subunit: ilvB; acetolactate synthase I/III small subunit: ilvN.
Step 2: 2-(alpha-Hydroxyethyl)thiamine diphosphate + Enzyme N6-(lipoyl)lysine => [Dihydrolipoyllysine-residue acetyltransferase] S-acetyldihydrolipoyllysine + Thiamin diphosphate. Reaction R03270. No gene is listed for this step.
Step 3: [Dihydrolipoyllysine-residue acetyltransferase] S-acetyldihydrolipoyllysine => Acetyl-CoA + Enzyme N6-(dihydrolipoyl)lysine. Acetyl-CoA + Enzyme N6-(dihydrolipoyl)lysine <=> CoA + [Dihydrolipoyllysine-residue acetyltransferase] S-acetyldihydrolipoyllysine (R02569, EC 2.3.1.12). Catalysed by pyruvate dehydrogenase E2 component (dihydrolipoyllysine-residue acetyltransferase): ELD05_10560.
- Alternative to steps 1-3: Pyruvate <=> Acetyl-CoA. Pyruvate + CoA + NAD+ <=> Acetyl-CoA + CO2 + NADH + H+ (R00209, EC 1.2.1.104). Catalysed by dihydrolipoyl dehydrogenase: lpdA (ELD05_10555); pyruvate dehydrogenase E2 component (dihydrolipoyllysine-residue acetyltransferase): ELD05_10560. Alternatively: 2 Reduced ferredoxin + Acetyl-CoA + CO2 + 2 H+ <=> 2 Oxidized ferredoxin + Pyruvate + CoA (R01196, EC 1.2.7.1, 1.2.7.11). Catalysed by pyruvate ferredoxin oxidoreductase alpha subunit: porA (ELD05_04330), ELD05_04860; pyruvate ferredoxin oxidoreductase beta subunit: ELD05_04335; pyruvate ferredoxin oxidoreductase delta subunit: ELD05_04325; pyruvate ferredoxin oxidoreductase gamma subunit: ELD05_04320, ELD05_04855; 2-oxoglutarate/2-oxoacid ferredoxin oxidoreductase subunit alpha: vorB (ELD05_08695); 2-oxoglutarate/2-oxoacid ferredoxin oxidoreductase subunit beta: ELD05_08690.
Step 4: Enzyme N6-(dihydrolipoyl)lysine <=> Enzyme N6-(lipoyl)lysine. Enzyme N6-(dihydrolipoyl)lysine + NAD+ <=> Enzyme N6-(lipoyl)lysine + NADH + H+ (R07618, EC 1.8.1.4). Catalysed by dihydrolipoyl dehydrogenase: lpdA.

Arginine biosynthesis, ornithine => arginine (module M00844, complete in this genome):
Step 1: Carbamoyl phosphate + L-Ornithine <=> L-Citrulline. Carbamoyl phosphate + L-Ornithine <=> Orthophosphate + L-Citrulline (R01398, EC 2.1.3.3). Catalysed by ornithine carbamoyltransferase: argF (ELD05_04980).
Step 2: L-Citrulline + L-Aspartate <=> N-(L-Arginino)succinate. ATP + L-Citrulline + L-Aspartate <=> AMP + Diphosphate + N-(L-Arginino)succinate (R01954, EC 6.3.4.5). Catalysed by argininosuccinate synthase: ELD05_07225.
Step 3: N-(L-Arginino)succinate <=> L-Arginine + Fumarate. N-(L-Arginino)succinate <=> Fumarate + L-Arginine (R01086, EC 4.3.2.1). Catalysed by argininosuccinate lyase: argH (ELD05_07230).

GDP-Man biosynthesis, Fru-6P => GDP-Man (module M01000, complete in this genome):
Step 1: D-Fructose 6-phosphate <=> D-Mannose 6-phosphate. D-Mannose 6-phosphate <=> D-Fructose 6-phosphate (R00772, EC 5.3.1.8). Catalysed by glucose/mannose-6-phosphate isomerase: ELD05_02875.
Step 2: D-Mannose 6-phosphate <=> D-Mannose 1-phosphate (R01818, EC 5.4.2.8). Catalysed by mannose-1-phosphate guanylyltransferase / phosphomannomutase: ELD05_00715.
